A KEGG organism pathway
Organism: Helicobacter pylori B38 (Prokaryotes > Bacteria > Campylobacterota > Helicobacter)
Projected from a reference pathway through KEGG orthologs, so not all of it need apply to this organism.
Only part of this genome's gene assignments is listed here.

## Reactions
* Formamide => Ammonia. Formamide + H2O <=> Formate + Ammonia (R00524, EC 3.5.1.49). Catalysed by formamidase: amiF (HELPY_1213).
* L-Asparagine => L-Aspartate. L-Asparagine + H2O <=> L-Aspartate + Ammonia (R00485, EC 3.5.1.1). Catalysed by L-asparaginase: ansB (HELPY_0644).
* 3-Cyano-L-alanine => gamma-Glutamyl-beta-cyanoalanine. 3-Cyano-L-alanine + L-Glutamate <=> gamma-Glutamyl-beta-cyanoalanine + H2O (R03970, EC 2.3.2.2). Catalysed by gamma-glutamyltranspeptidase / glutathione hydrolase: ggt (HELPY_1090).
* 3-Aminopropiononitrile => gamma-Glutamyl-beta-aminopropiononitrile. 3-Aminopropiononitrile + L-Glutamate <=> gamma-Glutamyl-beta-aminopropiononitrile + H2O (R03971, EC 2.3.2.2). Catalysed by gamma-glutamyltranspeptidase / glutathione hydrolase: ggt.
* Glycine <=> L-Serine. 5,10-Methylenetetrahydrofolate + Glycine + H2O <=> Tetrahydrofolate + L-Serine (R00945, EC 2.1.2.1). Catalysed by glycine hydroxymethyltransferase: glyA (HELPY_0187).

This pathway is Cyanoamino acid metabolism - Helicobacter pylori B38.
KEGG pathway hpb00460
Class: Metabolism > Metabolism of other amino acids
